Glycolysis / Gluconeogenesis in Streptomyces gilvigriseus MUSC 26
Subsystem of EMBL GEMs Streptomyces gilvigriseus MUSC 26, a genome-scale metabolic model of Streptomyces gilvigriseus MUSC 26. It holds 16 reactions and 29 genes.
The model file names no subsystems; reactions are grouped by the subsystem or pathway that their identifiers have in BiGG, VMH, KEGG or MetaCyc, so a group may be only a fragment of its pathway.

- Ethanol + NADP+ <=> Acetaldehyde + H+ + NADPH in the cytosol. Alcohol dehydrogenase (ethanol, NADP) (EC 1.1.1.1, 1.1.1.184, 1.1.1.2), encoded by WP_071655341.1.
- D-Glycerate 2-phosphate <=> H2O + Phosphoenolpyruvate in the cytosol. Enolase (EC 4.2.1.11), encoded by WP_071655184.1 or WP_071658305.1 or WP_071658680.1.
- ADP + H+ + Phosphoenolpyruvate => ATP + Pyruvate in the cytosol. Pyruvate kinase (EC 2.7.1.40), encoded by WP_071655522.1 or WP_071658642.1.
- NAD+ + Dihydrolipolprotein => H+ + NADH + Lipoylprotein in the cytosol. Glycine-cleavage complex (EC 1.8.1.4), encoded by WP_071654845.1 and WP_071655401.1.
- ATP + D-Glucose => ADP + D-Glucose 6-phosphate + H+ in the cytosol. Hexokinase (D-glucose:ATP) (EC 2.7.1.2), encoded by WP_071656976.1 or WP_071658037.1 or WP_071658434.1.
- D-Glucose 6-phosphate <=> D-Fructose 6-phosphate in the cytosol. Glucose-6-phosphate isomerase (EC 5.3.1.9), encoded by WP_071658283.1.
- ATP + D-Fructose 6-phosphate => ADP + D-Fructose 1,6-bisphosphate + H+ in the cytosol. Phosphofructokinase (EC 2.7.1.11), encoded by WP_071655812.1.
- D-Fructose 1,6-bisphosphate <=> Dihydroxyacetone phosphate + Glyceraldehyde 3-phosphate in the cytosol. Fructose-bisphosphate aldolase (EC 4.1.2.13), encoded by WP_071656992.1 or WP_071657474.1.
- Dihydroxyacetone phosphate <=> Glyceraldehyde 3-phosphate in the cytosol. Triose-phosphate isomerase (EC 5.3.1.1), encoded by WP_071655089.1 or WP_071655107.1.
- Glyceraldehyde 3-phosphate + NAD+ + Phosphate <=> 3-Phospho-D-glyceroyl phosphate + H+ + NADH in the cytosol. Glyceraldehyde-3-phosphate dehydrogenase (EC 1.2.1.59), encoded by WP_071655090.1.
- 3-Phospho-D-glycerate + ATP <=> 3-Phospho-D-glyceroyl phosphate + ADP in the cytosol. Phosphoglycerate kinase (EC 2.7.2.3), encoded by WP_071655107.1.
- D-Fructose 1,6-bisphosphate + H2O => D-Fructose 6-phosphate + Phosphate in the cytosol. Fructose-bisphosphatase (EC 3.1.3.11), encoded by WP_071655138.1 or WP_071656843.1.
- D-Glycerate 2-phosphate <=> 3-Phospho-D-glycerate in the cytosol. Phosphoglycerate mutase (EC 5.4.2.12), encoded by WP_071654969.1 or WP_071655437.1 or WP_071656278.1 or WP_071656324.1 or WP_071657857.1.
- Glycogen => Branching glycogen in the cytosol. 1,4-alpha-glucan branching enzyme (glycogen -> bglycogen) (EC 2.4.1.18), encoded by WP_079170264.1.
- Branching glycogen => Glycogen in the cytosol. Glycogen debranching enzyme (bglycogen -> glycogen) (EC 2.4.1.18), encoded by WP_071658133.1 or WP_071658479.1.
- Glycogen + Phosphate => D-Glucose 1-phosphate in the cytosol. Glycogen phosphorylase, encoded by WP_071658130.1 or WP_079170264.1.

Genes: WP_071655341.1, WP_071655184.1, WP_071658305.1, WP_071658680.1, WP_071656992.1, WP_071657474.1, WP_071655138.1, WP_071656843.1, WP_071655090.1, WP_071654845.1, WP_071655401.1, WP_079170264.1, WP_071658130.1, WP_071658133.1, WP_071658479.1, WP_071656976.1, WP_071658037.1, WP_071658434.1, WP_071655812.1, WP_071658283.1, WP_071655107.1, WP_071654969.1, WP_071655437.1, WP_071656278.1, WP_071656324.1, WP_071657857.1, WP_071655522.1, WP_071658642.1, WP_071655089.1